Oxidative Phosphorylation in an organism or community that the file does not name
Subsystem of GPB:bin_000083 (msysbio/microbetag), a genome-scale metabolic model of an organism or community that the file does not name. It holds 6 reactions and 3 genes.
The model file names no subsystems; reactions are grouped by the subsystem or pathway that their identifiers have in BiGG, VMH, KEGG or MetaCyc, so a group may be only a fragment of its pathway.

1. Calcium transport via ABC system, EC 3.6.3.8
   ATP [cytosol] + Calcium [extracellular space] + H2O [cytosol] -> ADP [cytosol] + Calcium [cytosol] + H+ [cytosol] + Phosphate [cytosol]
   Genes: GPB_bin_000083_GPB_bin_000083_contig_000001_60

2. Cytochrome oxidase bd (ubiquinol-8: 2 protons)
   2 H+ [cytosol] + 0.5 O2 [cytosol] + Ubiquinol-8 [cytosol] -> H2O [cytosol] + 2 H+ [extracellular space] + Ubiquinone-8 [cytosol]

3. Cytochrome oxidase bo3 (ubiquinol-8: 4 protons) (periplasm)
   4 H+ [cytosol] + 0.5 O2 [cytosol] + Ubiquinol-8 [cytosol] -> H2O [cytosol] + 4 H+ [periplasm] + Ubiquinone-8 [cytosol]

4. Nitrate reductase (Ubiquinol-8)
   2 H+ [cytosol] + Nitrate [cytosol] + Ubiquinol-8 [cytosol] -> H2O [cytosol] + 2 H+ [extracellular space] + Nitrite [cytosol] + Ubiquinone-8 [cytosol]

5. Quinol monooxygenase (Ubiquinol-8)
   2 O2 + Ubiquinol-8 -> 2 H+ + 2 Superoxide anion + Ubiquinone-8  (cytosol)

6. Thioredoxin reductase (NADPH), EC 1.6.4.5, 1.8.1.9
   H+ + NADPH + Oxidized thioredoxin -> NADP+ + Reduced thioredoxin  (cytosol)
   Genes: GPB_bin_000083_GPB_bin_000083_contig_000001_1683 or GPB_bin_000083_GPB_bin_000083_contig_000001_1684

Genes: GPB_bin_000083_GPB_bin_000083_contig_000001_60, GPB_bin_000083_GPB_bin_000083_contig_000001_1683, GPB_bin_000083_GPB_bin_000083_contig_000001_1684